Path2Models BMID000000141296: Butanoate metabolism
Organism: Pyrococcus abyssi (strain GE5 / Orsay)
8 reactions and 11 genes.
The model assigns no subsystems; reactions are grouped by the KEGG pathway of their KEGG reaction, so a group may be only a fragment of its pathway. Arrows are two-way because the pipeline did not curate directions.

reaction | equation | compartment | EC | gene rule | PMID
acetyl-CoA:acetoacetyl-CoA C-acetyltransferase (thioester-hydrolysing, carboxymethyl-forming) | H(+) + CoA + (3S)-3-hydroxy-3-methylglutaryl-CoA(5-) <=> acetoacetyl-CoA(4-) + H2O + acetyl-CoA(4-) | intracellular | 2.3.3.10, 4.1.3.5 | PAB0906 | -
Acetyl-CoA:acetyl-CoA C-acetyltransferase | CoA + acetoacetyl-CoA(4-) <=> 2 acetyl-CoA(4-) | intracellular | 2.3.1.16, 2.3.1.9 | PAB0907 | -
pyruvate:ferredoxin 2-oxidoreductase (CoA-acetylating) | H(+) + CO(2) + reduced ferredoxin + acetyl-CoA(4-) <=> CoA + oxidized ferredoxin + pyruvate | intracellular | 1.2.7.-, 1.2.7.1 | PAB1474 or PAB1475 or PAB1476 | -
pyruvate:pyruvate acetaldehydetransferase (decarboxylating) | H(+) + 2 pyruvate <=> CO(2) + 2-acetyllactate | intracellular | 2.2.1.6, 4.1.3.18 | PAB0888 | -
4-aminobutyrate transaminase (pyruvate dependent) | 4-oxobutanoate + L-alanine zwitterion <=> 4-aminobutanoate + pyruvate | intracellular | 2.6.1.-, 2.6.1.96 | PAB0086 or PAB0501 or PAB1921 or PAB2386 | -
4-aminobutanoate:2-oxoglutarate aminotransferase | 4-oxobutanoate + L-glutamate <=> 4-aminobutanoate + 2-oxoglutarate | intracellular | 2.6.1.19 | PAB0086 or PAB0501 or PAB1921 or PAB2386 | -
Acetyl-CoA:formate C-acetyltransferase | CoA + pyruvate <=> acetyl-CoA(4-) + formate | intracellular | 1.97.1.4, 2.3.1.54 | PAB1474 or PAB1475 or PAB1476 | -
Maleate cis-trans-isomerase | fumarate(2-) <=> maleate(2-) | intracellular | 5.2.1.1 | PAB2420 | -

Genes: PAB1474, PAB1475, PAB1476, PAB0907, PAB0906, PAB0086, PAB0501, PAB1921, PAB2386, PAB0888, PAB2420